Taurine and hypotaurine metabolism in Bacillus methanolicus MGA3
Subsystem of KBase model GCF_000724485.1, a genome-scale metabolic model of Bacillus methanolicus MGA3. It holds 3 reactions and 3 genes.
The model file names no subsystems; reactions are grouped by the subsystem or pathway that their identifiers have in BiGG, VMH, KEGG or MetaCyc, so a group may be only a fragment of its pathway.

reaction | equation | compartment | EC | gene rule | PMID
ATP:acetate phosphotransferase | ATP + Acetate <-> ADP + Acetylphosphate | cytosol | 2.7.2.1, 2.7.2.15 | BMMGA3_RS12735 | -
acetyl-CoA:phosphate acetyltransferase | Phosphate + Acetyl-CoA <-> CoA + Acetylphosphate | cytosol | 2.3.1.8 | BMMGA3_RS15725 | -
Taurine, 2-oxoglutarate:O2 oxidoreductase (sulfite-forming) | O2 + 2-Oxoglutarate + Taurine -> CO2 + Succinate + Sulfite + Aminoacetaldehyde | cytosol | 1.14.11.17 | BMMGA3_RS14860 | -

Genes: BMMGA3_RS12735, BMMGA3_RS15725, BMMGA3_RS14860